RNA polymerase - Arthrobacter sp. UKPF54-2
KEGG pathway artu03020
Organism: Arthrobacter sp. UKPF54-2 (Prokaryotes > Bacteria > Actinomycetota > Arthrobacter)
Derived from the reference map by orthology, which does not show that the pathway is active here.
Only part of this genome's gene assignments is listed here.
Class: Genetic Information Processing > Transcription

## Genes
* rpoB (E7Y32_09185): DNA-directed RNA polymerase subunit beta [K03043; EC 2.7.7.6]
